One subsystem of AGORA2 Staphylococcus epidermidis ATCC 12228, a genome-scale metabolic model of Staphylococcus epidermidis ATCC 12228, version 2.01: 34 reactions and 23 genes.

- 2-methylbutanoyl-CoA(4-) + dihydrolipoamide <=> S-(2-Methylbutanoyl)-dihydrolipoamide + CoA in the cytosol. (S)-2-methylbutanoyl-CoA:enzyme N6-(dihydrolipoyl)lysine S-(2-methylbutanoyl)transferase (EC 2.3.1.168), encoded by g.165.peg.553.
- dihydrolipoamide + Isovaleryl-CoA <=> S-(2-Methylbutanoyl)-dihydrolipoamide + CoA in the cytosol. 3-methylbutanoyl-CoA:enzyme N6-(dihydrolipoyl)lysine (EC 2.3.1.168), encoded by g.165.peg.553.
- 2-Methyl-1-hydroxybutyl-TPP + lipoamide <=> S-(2-Methylbutanoyl)-dihydrolipoamide + Thiamine diphosphate in the cytosol. LPAMMBT2 (EC 1.2.4.4), encoded by g.165.peg.763 and g.165.peg.908.
- 3-methyl-2-oxobutanoate + H+ + Thiamine diphosphate => 2-Methyl-1-hydroxypropyl-TPP + CO2 in the cytosol. Branched-chain alpha-keto acid dehydrogenase, E1 component, beta subunit (EC 1.2.4.4), encoded by g.165.peg.763 and g.165.peg.908.
- 2-Methyl-1-hydroxypropyl-TPP + lipoamide <=> S-(2-Methylpropanoyl)-dihydrolipoamide + Thiamine diphosphate in the cytosol. LPAMMPT (EC 1.2.4.4), encoded by g.165.peg.908 and g.165.peg.763.
- dihydrolipoamide + isobutyryl-CoA(4-) <=> S-(2-Methylpropanoyl)-dihydrolipoamide + CoA in the cytosol. 2-methylpropanoyl-coa[c]:enzyme N6-(dihydrolipoyl)lysine (EC 2.3.1.168), encoded by g.165.peg.553.
- 3-methyl-2-oxopentanoate + H+ + Thiamine diphosphate => 2-Methyl-1-hydroxybutyl-TPP + CO2 in the cytosol. 3 methyl 2 oxopentanoate decarboxylase (EC 1.2.4.4), encoded by g.165.peg.763 and g.165.peg.908.
- 4-methyl-2-oxopentanoate + H+ + Thiamine diphosphate => 3-Methyl-1-hydroxybutyl-TPP + CO2 in the cytosol. 4-methyl-2-oxopentanoate decarboxylase (EC 1.2.4.4), encoded by g.165.peg.908 and g.165.peg.763.
- 3-Methyl-1-hydroxybutyl-TPP + lipoamide <=> S-(3-Methylbutanoyl)-dihydrolipoamide + Thiamine diphosphate in the cytosol. LPAMMBT (EC 1.2.4.4), encoded by g.165.peg.908 and g.165.peg.763.
- 2-Oxobutanoate + Hydroxy ethyl Thiamin diphosphate <=> (S)-2-Aceto-2-hydroxybutanoate + Thiamine diphosphate in the cytosol. (S)-2-Aceto-2-hydroxybutanoate pyruvate-lyase (carboxylating) (EC 2.2.1.6), encoded by 176280.1.1619_6.peg or 176280.1.1620_7.peg.
- (S)-2-Aceto-2-hydroxybutanoate <=> (R)-3-Hydroxy-3-methyl-2-oxopentanoate in the cytosol. (S)-2-Aceto-2-hydroxybutanoate isomerase (EC 1.1.1.86, 5.4.99.3), encoded by g.165.peg.685 or g.165.peg.685.
- (R)-2,3-Dihydroxy-3-methylpentanoate + NADP+ <=> (R)-3-Hydroxy-3-methyl-2-oxopentanoate + H+ + NADPH in the cytosol. (R)-2,3-Dihydroxy-3-methylpentanoate:NADP+ oxidoreductase (EC 1.1.1.86), encoded by g.165.peg.685 or g.165.peg.685.
- (S)-2-Aceto-2-hydroxybutanoate + H+ + NADPH <=> (R)-2,3-Dihydroxy-3-methylpentanoate + NADP+ in the cytosol. ketol-acid reductoisomerase (2-Acetolactate) (EC 1.1.1.86), encoded by 176280.1.1621.peg.
- (R)-2,3-Dihydroxy-3-methylpentanoate => 3-methyl-2-oxopentanoate + H2O in the cytosol. Dihydroxy-acid dehydratase (2,3-dihydroxy-3-methylpentanoate) (EC 4.2.1.9), encoded by 176280.1.1618.peg.
- 2-Oxoglutarate + L-isoleucine <=> 3-methyl-2-oxopentanoate + L-glutamate in the cytosol. Isoleucine Transaminase (EC 2.6.1.42), encoded by 176280.1.293_18.peg.
- 2-Oxoglutarate + L-leucine <=> 4-methyl-2-oxopentanoate + L-glutamate in the cytosol. Leucine Transaminase (EC 2.6.1.42, 2.6.1.6, 2.6.1.67), encoded by 176280.1.293_18.peg.
- 2-Oxoglutarate + L-valine <=> 3-methyl-2-oxobutanoate + L-glutamate in the cytosol. Valine Transaminase (EC 2.6.1.42, 2.6.1.6), encoded by 176280.1.293_18.peg.
- 3-Carboxy-3-hydroxy-4-methylpentanoate + CoA + H+ <=> 3-methyl-2-oxobutanoate + Acetyl-CoA + H2O in the cytosol. 3-methyl-2-oxobutanoate synthase (EC 2.3.3.13, 4.1.3.12), encoded by 176280.1.1622.peg.
- H+ + Pyruvate + Thiamine diphosphate => CO2 + Hydroxy ethyl Thiamin diphosphate in the cytosol. pyruvatethiamin diphosphate acetaldehydetransferase (EC 2.2.1.6), encoded by 176280.1.peg.1655 or 176280.1.peg.1656 or 176280.1.peg.2144.
- (S)-2-Acetolactate + Thiamine diphosphate <=> Hydroxy ethyl Thiamin diphosphate + Pyruvate in the cytosol. 2-Acetolactate pyruvate-lyase (carboxylating) (EC 2.2.1.6), encoded by 176280.1.1619_6.peg or 176280.1.1620_7.peg.
- S-Acetyldihydrolipoamide + Thiamine diphosphate => Hydroxy ethyl Thiamin diphosphate + lipoamide in the cytosol. Lipoamide synthase (EC 1.2.4.1), encoded by g.165.peg.2262 and g.165.peg.2158.
- 2 2-methylbutanoyl-CoA(4-) + O2 => 2 2-methylcrotonoyl-CoA(4-) + 2 H2O in the cytosol. (S)-2-methylbutanoyl-CoA:oxygen 2,3-oxidoreductase (EC 1.3.8.1), encoded by g.165.peg.305.
- 2 isobutyryl-CoA(4-) + O2 => 2 2-Methylprop-2-enoyl-CoA + 2 H2O in the cytosol. acyl-CoA dehydrogenase (Isobutiryl-CoA) (EC 1.3.8.1), encoded by g.165.peg.305.
- (R)-2,3-Dihydroxy-3-methylbutanoate => 3-methyl-2-oxobutanoate + H2O in the cytosol. dihydroxy-acid dehydratase (2,3-dihydroxy-3-methylbutanoate) (EC 4.2.1.9), encoded by 176280.1.1618.peg.
- 3-hydroxy-2-methylpropanoate + NAD+ => 2-methyl-3-oxopropanoate + H+ + NADH in the cytosol. 3 hydroxyisobutyrate dehydrogenase (EC 1.1.1.31), encoded by g.165.peg.1183 or g.165.peg.745.
- D-erythro-3-Methylmalate + NAD+ => 2-Oxobutanoate + CO2 + NADH in the cytosol. (2R,3S)-3-methylmalate:NAD+ oxidoreductase, encoded by 176280.1.1623.peg.
- 3-Carboxy-2-hydroxy-4-methylpentanoate + NAD+ <=> 3-Carboxy-4-methyl-2-oxopentanoate + H+ + NADH in the cytosol. 3-isopropylmalate dehydrogenase (EC 1.1.1.85), encoded by 176280.1.1623.peg.
- 3-Carboxy-4-methyl-2-oxopentanoate + H+ => 4-methyl-2-oxopentanoate + CO2 in the cytosol. 2-Oxo-4-methyl-3-carboxypentanoate decarboxylation (EC 1.1.1.85), no gene assigned.
- 3-Carboxy-2-hydroxy-4-methylpentanoate <=> 2-Isopropylmaleate + H2O in the cytosol. 3-isopropylmalate dehydratase (EC 4.2.1.33), encoded by 176280.1.1624_15.peg or 176280.1.1625_16.peg.
- 2-Isopropylmaleate + H2O <=> 3-Carboxy-3-hydroxy-4-methylpentanoate in the cytosol. 2-isopropylmalate hydratase (EC 4.2.1.33), encoded by 176280.1.1624_15.peg or 176280.1.1625_16.peg.
- (R)-2,3-Dihydroxy-3-methylbutanoate + NADP+ <=> (S)-2-Acetolactate + H+ + NADPH in the cytosol. ketol-acid reductoisomerase (2,3-dihydroxy-3-methylbutanoate) (EC 1.1.1.86), encoded by 176280.1.1621.peg.
- (S)-2-Acetolactate <=> 2-Oxo-3-hydroxyisovalerate in the cytosol. (S)-2-Acetolactate isomerase (EC 5.4.99.3, 1.1.1.86), encoded by 176280.1.1621.peg.
- (R)-2,3-Dihydroxy-3-methylbutanoate + NADP+ <=> 2-Oxo-3-hydroxyisovalerate + H+ + NADPH in the cytosol. ketol-acid reductoisomerase (2,3-dihydroxy-3-methylbutanoate) (EC 1.1.1.86), encoded by 176280.1.1621.peg.
- 2-methylacetoacetyl-CoA(4-) + CoA => Acetyl-CoA + Propanoyl-CoA in the cytosol. 2-Methylacetyl-CoA thiolase (EC 2.3.1.16), encoded by g.165.peg.1935 or g.165.peg.1891.

Subsystem: Valine, leucine, and isoleucine metabolism